Purine catabolism in Staphylococcus aureus subsp aureus USA300
Subsystem of AGORA2 Staphylococcus aureus subsp aureus USA300, a genome-scale metabolic model of Staphylococcus aureus subsp aureus USA300, version 2.01. It holds 10 reactions and 9 genes.

1. 5aizc decarboxylase (5AIZCDC), EC 4.1.1.21
   5-amino-1-(5-phospho-D-ribosyl)imidazole-4-carboxylate + H+ => 5-amino-1-(5-phospho-D-ribosyl)imidazole + CO2  (cytosol)
   Genes: (NRS_RS05425 and NRS_RS05420) or NRS_RS05425 or NRS_RS05420

2. adenosine hydrolase (ADNUC), EC 3.2.2.8
   Adenosine + H2O => Adenine + D-ribose  (cytosol)
   Genes: NRS_RS01345

3. Purine-Nucleoside Phosphorylase (Deoxyadenosine) (PUNP2), EC 2.4.2.1
   2-deoxyadenosine + phosphate <=> 2-Deoxy-D-ribose 1-phosphate + Adenine  (cytosol)
   Genes: NRS_RS11860 or NRS_RS00805

4. Purine-Nucleoside Phosphorylase (Deoxyguanosine) (PUNP4), EC 2.4.2.1, 2.4.2.4
   Deoxyguanosine + phosphate <=> 2-Deoxy-D-ribose 1-phosphate + Guanine  (cytosol)
   Genes: NRS_RS00805 or NRS_RS11860

5. Purine-Nucleoside Phosphorylase (Deoxyinosine) (PUNP6), EC 2.4.2.1, 2.4.2.4
   Deoxyinosine + phosphate <=> 2-Deoxy-D-ribose 1-phosphate + Hypoxanthine  (cytosol)
   Genes: NRS_RS11860 or NRS_RS00805

6. Purine-Nucleoside Phosphorylase (Inosine) (PUNP5), EC 2.4.2.1, 2.4.2.15
   Inosine + phosphate <=> Hypoxanthine + alpha-D-Ribose 1-phosphate  (cytosol)
   Genes: NRS_RS11860 or NRS_RS00805

7. Purine-Nucleoside Phosphorylase (Guanosine) (PUNP3), EC 2.4.2.1, 2.4.2.15
   Guanosine + phosphate <=> Guanine + alpha-D-Ribose 1-phosphate  (cytosol)
   Genes: NRS_RS00805 or NRS_RS11860

8. 5-Nucleotidase (IMP) (NTD11), EC 3.1.3.5, 3.1.3.99
   H2O + IMP => Inosine + phosphate  (cytosol)
   Genes: NRS_RS00170

9. xanthine phosphoribosyltransferase (XPPT), EC 2.4.2.22, 2.4.2.8
   5-Phospho-alpha-D-ribose 1-diphosphate + Xanthine => Diphosphate + Xanthosine 5-phosphate  (cytosol)
   Genes: 367830.3.2239.peg

10. Xanthine phosphoribosyltransferase, reversible (XPPTr), EC 2.4.2.22, 2.4.2.8
   Diphosphate + Xanthosine 5-phosphate <=> 5-Phospho-alpha-D-ribose 1-diphosphate + Xanthine  (cytosol)
   Genes: NRS_RS02750 or NRS_RS02175